Galactose metabolism in Bacteroides sp. D2
Subsystem of AGORA 1.03 Bacteroides sp. D2, a genome-scale metabolic model of Bacteroides sp. D2. It holds 3 reactions and 49 genes.

1. b-galactosidase, EC 3.2.1.108, 3.2.1.23
   H2O + Lactose -> D-Galactose + D-glucose  (cytosol)
   Genes: 556259.3.peg.1124 or 556259.3.peg.1170 or 556259.3.peg.1260 or 556259.3.peg.1341 or (556259.3.peg.1377 and 556259.3.peg.1378 and 556259.3.peg.1379) or (556259.3.peg.1683 and 556259.3.peg.1684 and 556259.3.peg.1685) or 556259.3.peg.1690 or (556259.3.peg.1933 and 556259.3.peg.1934) or 556259.3.peg.1999 or 556259.3.peg.2141 or 556259.3.peg.2154 or 556259.3.peg.2249 or (556259.3.peg.2267 and 556259.3.peg.2268) or 556259.3.peg.2493 or 556259.3.peg.2584 or 556259.3.peg.2603 or 556259.3.peg.2613 or (556259.3.peg.2644 and 556259.3.peg.3266 and 556259.3.peg.3267) or 556259.3.peg.2770 or 556259.3.peg.2776 or 556259.3.peg.2939 or 556259.3.peg.2953 or 556259.3.peg.3003 or 556259.3.peg.3037 or 556259.3.peg.3670 or 556259.3.peg.3991 or 556259.3.peg.4605 or 556259.3.peg.4769 or 556259.3.peg.4891 or 556259.3.peg.5010 or 556259.3.peg.5084 or 556259.3.peg.536 or 556259.3.peg.565 or 556259.3.peg.590 or 556259.3.peg.66 or 556259.3.peg.896

2. Galactokinase
   ATP + D-Galactose -> ADP + (2R,3R,4S,5R,6R)-3,4,5-trihydroxy-6-(hydroxymethyl)oxan-2-yl phosphate + H+  (cytosol)
   Genes: 556259.3.peg.497

3. UDPglucose 4-Epimerase, EC 5.1.3.2
   UDPglucose <-> UDP-D-galactose(2-)  (cytosol)
   Genes: 556259.3.peg.283 or 556259.3.peg.4349 or 556259.3.peg.4377 or 556259.3.peg.878

Genes: 556259.3.peg.497, 556259.3.peg.1124, 556259.3.peg.1170, 556259.3.peg.1260, 556259.3.peg.1341, 556259.3.peg.1377, 556259.3.peg.1378, 556259.3.peg.1379, 556259.3.peg.1683, 556259.3.peg.1684, 556259.3.peg.1685, 556259.3.peg.1690, 556259.3.peg.1933, 556259.3.peg.1934, 556259.3.peg.1999, 556259.3.peg.2141, 556259.3.peg.2154, 556259.3.peg.2249, 556259.3.peg.2267, 556259.3.peg.2268, 556259.3.peg.2493, 556259.3.peg.2584, 556259.3.peg.2603, 556259.3.peg.2613, 556259.3.peg.2644, 556259.3.peg.3266, 556259.3.peg.3267, 556259.3.peg.2770, 556259.3.peg.2776, 556259.3.peg.2939, 556259.3.peg.2953, 556259.3.peg.3003, 556259.3.peg.3037, 556259.3.peg.3670, 556259.3.peg.3991, 556259.3.peg.4605, 556259.3.peg.4769, 556259.3.peg.4891, 556259.3.peg.5010, 556259.3.peg.5084, 556259.3.peg.536, 556259.3.peg.565, 556259.3.peg.590, 556259.3.peg.66, 556259.3.peg.896, 556259.3.peg.283, 556259.3.peg.4349, 556259.3.peg.4377, 556259.3.peg.878